L-methionine degradation II in an organism or community that the file does not name
Subsystem of BU (cumbof/muODE), a genome-scale metabolic model of an organism or community that the file does not name. It holds 5 reactions and 6 genes.

1. L-methionine methanethiol-lyase (deaminating;2-oxobutanoate-forming) (rxn00456_c0), EC 4.4.1.11
   H2O + L-Methionine -> NH3 + MTTL + 2-Oxobutyrate  (cytosol)
   Genes: CP102263_1_2073 or CP102263_1_3656
   KEGG R00654; MetaNetX MNXR101474

2. Selenomethionine methanethiol-lyase (deaminating) (rxn03263_c0), EC 4.4.1.1, 4.4.1.28
   H2O + Selenomethionine <-> NH3 + 2-Oxobutyrate + Methaneselenol  (cytosol)
   Genes: CP102263_1_1627 or CP102263_1_2073 or CP102263_1_2168 or CP102263_1_2575 or CP102263_1_3656 or CP102263_1_3750
   KEGG R04770; MetaNetX MNXR109104

3. L-methionine methanethiol-lyase (rxn14359_c0), EC 4.4.1.11
   L-Methionine <-> MTTL + 2-Aminobut-2-enoate  (cytosol)
   Genes: CP102263_1_2073 or CP102263_1_3656
   KEGG R08635; MetaNetX MNXR112155

4. 2-Aminobut-2-enoate aminohydrolase (spontaneous) (rxn14167_c0), EC 4.4.1.1, 4.4.1.28
   H2O + 2-Aminobut-2-enoate -> NH3 + 2-Oxobutyrate  (cytosol)
   Genes: CP102263_1_1627 or CP102263_1_2073 or CP102263_1_2168 or CP102263_1_2575 or CP102263_1_3656 or CP102263_1_3750
   KEGG R08637; MetaNetX MNXR112157

5. 2-iminopropanoate deaminase (rxn44493_c0), EC 3.5.99.10
   H2O + 2-iminiopropanoate -> Pyruvate + NH3  (cytosol)

Genes: CP102263_1_2073, CP102263_1_3656, CP102263_1_1627, CP102263_1_2168, CP102263_1_2575, CP102263_1_3750